Atrazine degradation in Mycobacterium tuberculosis (strain KZN 1435 / MDR)
Subsystem of Path2Models BMID000000140450, a genome-scale metabolic model of Mycobacterium tuberculosis (strain KZN 1435 / MDR). It holds 1 reaction and 6 genes.
The model assigns no subsystems; reactions are grouped by the KEGG pathway of their KEGG reaction, so a group may be only a fragment of its pathway. Arrows are two-way because the pipeline did not curate directions.

reaction | equation | compartment | EC | gene rule | PMID
Urea amidohydrolase | 2 H(+) + urea + H2O ⇌ CO(2) + 2 NH4(+) | intracellular | 3.5.1.5 | TBMG_02144 or TBMG_02145 or TBMG_02146 or MetaCyc_GH8E_2220_MONOMER or MetaCyc_GH8E_2221_MONOMER or MetaCyc_GH8E_2222_MONOMER | -